L-glutamine biosynthesis III in an organism or community that the file does not name
Subsystem of output_orthofinder_from_HS (PaulineGHG/aucomana), a genome-scale metabolic model of an organism or community that the file does not name. It holds 5 reactions and 5 genes.

1. phosphoenolpyruvate carboxylase
   phosphoenolpyruvate + hydrogencarbonate → phosphate + oxaloacetate  (cytosol)
   Genes: EC042_4331

2. citrate (Si)-synthase
   acetyl-CoA + H2O + oxaloacetate → citrate + CoA + H+  (cytosol)
   Genes: EC042_0737

3. aconitate hydratase 1
   citrate ⇌ cis-aconitate + H2O  (cytosol)
   Genes: (EC042_0117) or (EC042_1401)

4. cis-aconitate hydratase
   cis-aconitate + H2O ⇌ D-threo-isocitrate  (cytosol)
   Genes: (EC042_0117) or (EC042_1401)

5. isocitrate dehydrogenase, NADP-dependent
   D-threo-isocitrate + NADP+ ⇌ 2-oxoglutarate + CO2 + NADPH  (cytosol)
   Genes: EC042_1207